A KEGG organism pathway
Organism: Bacillus velezensis SQR9 (Prokaryotes > Bacteria > Bacilli > Bacillus)
Projected from a reference pathway through KEGG orthologs, so not all of it need apply to this organism.

[Interactions and regulation (reference wiring, genes placed by orthology)]
Key: -> activation, -| inhibition, => induced expression, =| repressed expression, --- binding, -+- dissociation, ..> indirect effect, -/- lost interaction, ... state change.
ptsI -> ptsH (phosphorylation)
ptsH -> ypqE; nagP; ybbF/sacP; the complex of treP + ypqE; the complex of lacE + lacF; the complex of ywbA/licC/ydhO + licB/ydhM + licA/ydhN; mtlA/V529_03850 [cmtB]; ptsG; manP (phosphorylation)
ypqE is linked to D-Glucose 6-phosphate (relation type not given)
ptsG is linked to D-Glucose 6-phosphate (relation type not given)
nagP is linked to N-Acetyl-D-glucosamine 6-phosphate (relation type not given)
ypqE is linked to Maltose 6'-phosphate/D-Glucose 6-phosphate (relation type not given)
ybbF/sacP is linked to Sucrose 6-phosphate (relation type not given)
ypqE is linked to Arbutin 6-phosphate/Salicin 6-phosphate/6-Phospho-beta-D-glucosyl-(1,4)-D-glucose (relation type not given)
ypqE is linked to N-Acetylmuramic acid 6-phosphate (relation type not given)
The complex of treP + ypqE is linked to alpha,alpha'-Trehalose 6-phosphate (relation type not given)
manP -> D-Mannose 6-phosphate (phosphorylation)
mtlA/V529_03850 [cmtB] is linked to D-Mannitol 1-phosphate (relation type not given)
The complex of lacE + lacF is linked to Lactose 6'-phosphate (relation type not given)
The complex of ywbA/licC/ydhO + licB/ydhM + licA/ydhN is linked to N,N'-Diacetylchitobiose 6'-phosphate/6-Phospho-beta-D-glucosyl-(1,4)-D-glucose (relation type not given)
ptsH -> fruA (phosphorylation)
D-Glucose is linked to ypqE (relation type not given)
fruK is linked to beta-D-Fructose 1,6-bisphosphate (relation type not given)
N-Acetyl-D-glucosamine is linked to nagP (relation type not given)
Maltose/D-Glucose is linked to ypqE (relation type not given)
D-Glucose/D-Glucoside is linked to ptsG (relation type not given)
Sucrose is linked to ybbF/sacP (relation type not given)
Arbutin/Salicin/Cellobiose is linked to ypqE (relation type not given)
alpha,alpha-Trehalose is linked to the complex of treP + ypqE (relation type not given)
N-Acetylmuramate is linked to ypqE (relation type not given)
Lactose is linked to the complex of lacE + lacF (relation type not given)
Mannitol is linked to mtlA/V529_03850 [cmtB] (relation type not given)
D-Mannose -> manP (phosphorylation)
Cellobiose/Chitobiose is linked to the complex of ywbA/licC/ydhO + licB/ydhM + licA/ydhN (relation type not given)

[Genes]
fruK (V529_13700): 1-phosphofructokinase [K00882; EC 2.7.1.56]
glvC (V529_07810): GlvC [K02750; EC 2.7.1.208, 2.7.1.-]
licA (V529_38490): LicA [K02759; EC 2.7.1.196, 2.7.1.205]
ydhN (V529_38610): PTS system cellobiose-specific transporter subunit IIA [K02759; EC 2.7.1.196, 2.7.1.205]
licB (V529_38510): LicB [K02760; EC 2.7.1.196, 2.7.1.205]
ydhM (V529_38600): PTS system cellobiose-specific transporter subunit IIB [K02760; EC 2.7.1.196, 2.7.1.205]
ywbA (V529_38350): cellobiose PTS system EIIC component [K02761]
licC (V529_38500): cellobiose PTS system EIIC component [K02761]
ydhO (V529_38620): cellobiose PTS system EIIC component [K02761]
fruA (V529_13710): PTS system fructose-specific transporter subunit IIA [K02770; EC 2.7.1.202]
ypqE (V529_23050): PTS system glucose-specific transporter subunit IIA [K02777; EC 2.7.1.-]
ptsH (V529_13240): phosphocarrier protein HPr [K02784]
lacF (V529_11590): LacF [K02786; EC 2.7.1.207]
lacE (V529_11580): LacE [K02788; EC 2.7.1.207]
V529_03850: PTS mannitol-specific enzyme IIA component [K02798; EC 2.7.1.197]
mtlA (V529_03840): PTS system mannitol-specific transporter subunit IIB [K02800; EC 2.7.1.197]
nagP (V529_07290): NagP [K02804; EC 2.7.1.193]
ybbF (V529_01770): PTS system sucrose-specific transporter subunit IIB [K02810; EC 2.7.1.211]
sacP (V529_38010): SacP [K02810; EC 2.7.1.211]
treP (V529_07360): TreP [K02819; EC 2.7.1.201]
ptsI (V529_13250): PtsI [K08483; EC 2.7.3.9]
ptsG (V529_13230): PTS system D-glucosamine-specific transporter subunit IIA [K20118; EC 2.7.1.199]
manP (V529_27030): ManP [K25814; EC 2.7.1.191]

Name of this pathway: Phosphotransferase system (PTS) - Bacillus velezensis SQR9
KEGG pathway bamy02060
Class: Environmental Information Processing > Membrane transport
